One subsystem of AGORA2 Escherichia coli KTE60, a genome-scale metabolic model of Escherichia coli KTE60, version 2.01: 23 reactions and 44 genes.

reaction | equation | compartment | EC | gene rule | PMID
aspartate kinase, irreversible | L-aspartate + ATP → 4-Phospho-L-aspartate + ADP | cytosol | - | 1182667.3.22.peg or 1182667.3.415.peg or 1182667.3.4776.peg | -
aspartate-semialdehyde dehydrogenase | L-Aspartate 4-semialdehyde + NADP+ + phosphate ⇌ 4-Phospho-L-aspartate + H+ + NADPH | cytosol | 1.2.1.11 | 1182667.3.3064_2.peg or 1182667.3.4172_2.peg | -
Choline sulfate sulfohydrolase | Choline sulfate + H2O → Choline + H+ + sulfate | cytosol | 3.1.6.6 | A1SS_RS11835 | -
choline dehydrogenase | Choline + NAD+ → betaine aldehyde + H+ + NADH | cytosol | 1.1.1.-, 1.1.1.1 | (WP_001159131.1 or A1SS_RS08810) or (A1SS_RS21610 or A1SS_RS04050 or A1SS_RS07320 or WP_000737369.1 or A1SS_RS10630 or A1SS_RS12395 or WP_001528388.1 or WP_000234746.1 or A1SS_RS03005 or A1SS_RS08745) | -
betaine-aldehyde dehydrogenase | betaine aldehyde + H2O + NAD+ → glycine betaine + 2 H+ + NADH | cytosol | 1.2.1.8 | A1SS_RS08805 | -
betaine-aldehyde dehydrogenase | betaine aldehyde + H2O + NADP+ → glycine betaine + 2 H+ + NADPH | cytosol | 1.2.1.8 | A1SS_RS08805 | -
homoserine dehydrogenase (NADH) | L-homoserine + NAD+ ⇌ L-Aspartate 4-semialdehyde + H+ + NADH | cytosol | 1.1.1.3 | 1182667.3.415_1.peg or 1182667.3.4776_1.peg | -
homoserine dehydrogenase (NADPH) | L-homoserine + NADP+ ⇌ L-Aspartate 4-semialdehyde + H+ + NADPH | cytosol | 1.1.1.3 | 1182667.3.415.peg or 1182667.3.4776.peg | -
homoserine kinase | ATP + L-homoserine → ADP + H+ + O-phosphonato-L-homoserine(2-) | cytosol | 2.7.1.39 | 1182667.3.416_6.peg | -
Threonine Synthase | H2O + O-phosphonato-L-homoserine(2-) → phosphate + L-threonine | cytosol | 4.2.3.1 | 1182667.3.417.peg | -
Threonine aldolase | L-threonine → Acetaldehyde + Glycine | cytosol | - | 1182667.3.1360.peg | -
glycine-cleavage complex | Glycine + H+ + Lipoylprotein → S-Aminomethyldihydrolipoylprotein + CO2 | cytosol | 1.4.4.2 | A1SS_RS15980 | -
glycine cleavage complex | S-Aminomethyldihydrolipoylprotein + 5,6,7,8-Tetrahydrofolate → Dihydrolipolprotein + 5,10-Methylenetetrahydrofolate + Ammonium | cytosol | 2.1.2.10 | (A1SS_RS15975 and A1SS_RS15970) or (WP_001028626.1 or A1SS_RS17765) | -
glycine-cleavage complex | Dihydrolipolprotein + NAD+ → H+ + Lipoylprotein + NADH | cytosol | 1.8.1.4 | A1SS_RS20505 or (A1SS_RS15975 and A1SS_RS15980) or unknown genes and A1SS_RS15975) | -
Glycine Hydroxymethyltransferase, Reversible | L-serine + 5,6,7,8-Tetrahydrofolate ⇌ Glycine + H2O + 5,10-Methylenetetrahydrofolate | cytosol | 2.1.2.1 | 1182667.3.3260.peg | -
glycine C-acetyltransferase | Acetyl-CoA + Glycine ⇌ L-2-amino-3-oxobutanoic acid + CoA | cytosol | 2.3.1.29 | 1182667.3.3699_5.peg or 1182667.3.4373_4.peg | -
L-threonine dehydrogenase | NAD+ + L-threonine → L-2-amino-3-oxobutanoic acid + H+ + NADH | cytosol | 1.1.1.103 | 1182667.3.4372.peg | -
L-Threonine Deaminase | L-threonine → 2-Oxobutanoate + Ammonium | cytosol | 4.3.1.19 | 1182667.3.3852_2.peg or 1182667.3.4541_3.peg | -
O-carbamoyl-L-serine ammonia-lyase (decarboxylating; pyruvate-forming) | H2O + H+ + O-Carbamoyl-L-serine ⇌ CO2 + 2 Ammonium + Pyruvate | cytosol | - | WP_000626404.1 | -
3-Phospho-D-glycerateNAD+ 2-oxidoreductase | 3-Phospho-D-glycerate + NAD+ ⇌ 3-phosphonatooxypyruvate(3-) + H+ + NADH | cytosol | 1.1.1.95 | 1182667.3.1616.peg or 1182667.3.3513.peg | -
Phosphoserine Transaminase | 3-phosphonatooxypyruvate(3-) + L-glutamate → 2-Oxoglutarate + O-Phospho-L-serine | cytosol | 2.6.1.52 | 1182667.3.1397_2.peg | -
Phosphoserine Phosphatase (L-Serine) | H2O + O-Phospho-L-serine → phosphate + L-serine | cytosol | 3.1.3.3 | 1182667.3.3271_6.peg or 1182667.3.396_4.peg | -
d_Serine deaminase | D-serine → Ammonium + Pyruvate | cytosol | 4.3.1.18 | WP_000426391.1 or A1SS_RS18305 | -

Subsystem: Glycine, serine, alanine, and threonine metabolism